Ascorbate and aldarate metabolism - Streptomyces sp. 71268
KEGG pathway strz00053
Organism: Streptomyces sp. 71268 (Prokaryotes > Bacteria > Actinomycetota > Streptomyces)
Derived from the reference map by orthology, which does not show that the pathway is active here.
Only part of this genome's gene assignments is listed here.
Class: Metabolism > Carbohydrate metabolism

Reactions:
* D-Glucuronolactone <=> D-Glucarate. D-Glucuronolactone + NAD+ + 2 H2O <=> D-Glucarate + NADH + H+ (R02957, EC 1.2.1.3). Catalysed by aldehyde dehydrogenase (NAD+): OYE22_00345, OYE22_05055, OYE22_18050, OYE22_20845.
* 2,5-Dioxopentanoate <=> 2-Oxoglutarate. 2,5-Dioxopentanoate + NADP+ + H2O <=> 2-Oxoglutarate + NADPH + H+ (R00264, EC 1.2.1.3). Catalysed by aldehyde dehydrogenase (NAD+): OYE22_00345, OYE22_05055, OYE22_18050, OYE22_20845.
